One subsystem of S52_minglc_871_04-11-2021 (andreas-wagner-uzh/community-assembly-2022), a genome-scale metabolic model of an organism or community that the file does not name: 7 reactions.
The model file names no subsystems; reactions are grouped by the subsystem or pathway that their identifiers have in BiGG, VMH, KEGG or MetaCyc, so a group may be only a fragment of its pathway.

reaction | equation | compartment | EC | gene rule | PMID
rxn00970 | 2 H2O + NAD + 4-Coumarate -> NADH + Acetate + H+ + 4hbz | cytosol | - | - | -
benzoate,NADPH:oxygen oxidoreductase (2-hydroxylating) | NADPH + O2 + H+ + Benzoate -> H2O + NADP + SALC | cytosol | - | - | -
Benzoyl-CoA:glycine N-benzoyltransferase | CoA + Hippurate -> Glycine + Benzoyl-CoA | cytosol | - | - | -
Phenyllactate:NADP+ oxidoreductase | NADP + PLCT <-> NADPH + H+ + phpyr | cytosol | - | - | -
L-Phenylalanine,tetrahydrobiopterin:oxygen oxidoreductase | O2 + L-Phenylalanine + Tetrahydrobiopterin -> H2O + L-Tyrosine + Dihydrobiopterin | cytosol | - | - | -
3-phenylpropanoate,NADH:oxygen oxidoreductase (2,3-hydroxylating) | NADH + O2 + H+ + Phenylpropanoate -> NAD + cis-3-(3-carboxyethyl)-3,5-cyclohexadiene-1,2-diol | cytosol | - | - | -
2,3-dihydroxyphenylpropionate dehydrogenase | NAD + cis-3-(3-carboxyethyl)-3,5-cyclohexadiene-1,2-diol -> NADH + H+ + dhpppn | cytosol | - | - | -

Subsystem: Phenylalanine metabolism